Path2Models BMID000000140526: Reactions with no subsystem (part 1 of 3)
Organism: Candidatus Arthromitus sp. SFB-rat-Yit
423 reactions and 171 genes.

reaction | equation | compartment | EC | gene rule | PMID
methanol:hydrogen-peroxide oxidoreductase | 2 H2O + formaldehyde <-> methanol + hydrogen peroxide | intracellular | 1.11.1.21, 1.11.1.6, 1.11.1.7 | RATSFB_1001 | -
MNXR62022_i | methanol + peptidyl-glutamate <-> a protein-L-glutamate--O5-methyl-ester + H2O | intracellular | 3.1.1.61 | MetaCyc_GJV4_506_MONOMER | -
R07464 | 4-methyl-5-(2-phosphonatooxyethyl)thiazole(2-) <-> C15815 + 1-deoxy-D-xylulose 5-phosphate(2-) + L-tyrosine zwitterion | intracellular | - | RATSFB_0773 | -
MNXR24802_i | 2-iminoacetate + 1-deoxy-D-xylulose 5-phosphate(2-) + a thiocarboxy-adenylated-[ThiS-Protein] <-> a ThiS sulfur-carrier protein + 2 H2O + (R,Z)- 2-(2-carboxy-4-methylthiazol-5(2H)-ylidene)ethyl phosphate | intracellular | 2.8.1.10 | - | -
MNXR24017_i | diphosphate(3-) + a carboxy-adenylated-[ThiS sulfur-carrier protein] <-> a ThiS sulfur-carrier protein + ATP | intracellular | 2.7.7.73 | - | -
MNXR57578_i | 2 H(+) + 2-iminoacetate + 5'-deoxyadenosine + L-methionine zwitterion + 4-methylphenol + an oxidized electron acceptor <-> S-adenosyl-L-methionine + AH2 + L-tyrosine zwitterion | intracellular | 4.1.99.19 | MetaCyc_GJV4_814_MONOMER | -
(R)-2-hydroxy-acid:acceptor 2-oxidoreductase | pyruvate + AH2 <-> (R)-lactate + an oxidized electron acceptor | intracellular | 1.1.99.6 | MetaCyc_GJV4_929_MONOMER | -
donor:hydrogen-peroxide oxidoreductase | 2 H2O + an oxidized electron acceptor <-> hydrogen peroxide + AH2 | intracellular | 1.11.1.16, 1.11.1.21, 1.11.1.7 | MetaCyc_GJV4_1043_MONOMER | -
MNXR62000_i | pyruvate + AH2 <-> (S)-lactate + an oxidized electron acceptor | intracellular | - | - | -
MNXR61446_i | 2 H(+) + 2 a reduced cytochrome c-553 + pyruvate <-> 2 an oxidized cytochrome c-553 + (R)-lactate | intracellular | 1.1.2.5 | MetaCyc_GJV4_427_MONOMER | -
MNXR49244_i | pyruvate + an electron-transfer-related quinol <-> an electron-transfer-related quinone + (R)-lactate | intracellular | 1.1.5.- | MetaCyc_GJV4_427_MONOMER | -
MNXR49865_i | glycerone phosphate + an electron-transfer-related quinol <-> an electron-transfer-related quinone + sn-glycerol 3-phosphate(2-) | intracellular | 1.1.5.3 | MetaCyc_GJV4_705_MONOMER | -
Glycerophosphodiester glycerophosphohydrolase | H2O + glycerol 1-phosphodiester <-> H(+) + sn-glycerol 3-phosphate(2-) + a primary alcohol | intracellular | 3.1.4.46 | - | -
MNXR61450_i | [protein]-disulfide + H2O + a primary alcohol <-> alkyl hydroperoxide + 2 peptidyl-cysteine | intracellular | 1.11.1.15 | MetaCyc_GJV4_887_MONOMER | -
MNXR63926_i | thioredoxin + alkyl hydroperoxide <-> thioredoxin disulfide + H2O + a primary alcohol | intracellular | 1.11.1.15 | MetaCyc_GJV4_887_MONOMER | -
MNXR64198_i | thioredoxin <-> thioredoxin disulfide + 2 e(-) | intracellular | - | - | -
MNXR55516_i | Ubiquinone-8 + sn-glycerol 3-phosphate(2-) <-> ubiquinol-8 + glycerone phosphate | intracellular | 1.1.5.3, 1.1.99.5 | MetaCyc_GJV4_705_MONOMER | -
MNXR21689_i | fluoroacetaldehyde + glycerone phosphate <-> 5-fluoro-5-deoxy-d-ribulose-1-phosphate | intracellular | - | - | -
MNXR21688_i | 5-fluoro-5-deoxy-D-ribose-1-phosphate <-> 5-fluoro-5-deoxy-d-ribulose-1-phosphate | intracellular | 5.3.1.- | - | -
MNXR63900_i | L-glutamine residue + sn-glycerol 3-phosphate(2-) <-> an ubiquinol + glycerone phosphate | intracellular | 1.1.5.3 | MetaCyc_GJV4_705_MONOMER | -
MNXR61961_i | beta-D-glucose + L-glutamine residue <-> an ubiquinol + D-glucono-1,5-lactone | intracellular | 1.1.5.2 | - | -
MNXR63856_i | sn-glycerol 1-phosphate(2-) + a diacylglycerol prolipoprotein <-> a prolipoprotein + sn-glycerol 3-phosphate(2-) | intracellular | - | MetaCyc_GJV4_207_MONOMER | -
S-adenosyl-L-methionine:uroporphyrinogen-III C-methyltransferase | H(+) + S-adenosyl-L-homocysteine + precorrin-1(8-) <-> S-adenosyl-L-methionine + uroporphyrinogen III(8-) | intracellular | 2.1.1.107 | MetaCyc_GJV4_239_MONOMER | -
MNXR6043_i | S-adenosyl-L-homocysteine + precorrin-2(7-) <-> S-adenosyl-L-methionine + precorrin-1(8-) | intracellular | 2.1.1.107 | - | -
MNXR24845_i | S-adenosyl-L-homocysteine + N7-methylguanine46 in tRNA <-> guanine46 in tRNA + S-adenosyl-L-methionine | intracellular | 2.1.1.33 | MetaCyc_GJV4_1095_MONOMER | -
MNXR49040_i | H(+) + biotin + 2 5'-deoxyadenosine + 2 L-methionine zwitterion + an unsulfurated sulfur acceptor <-> dethiobiotin(1-) + 2 S-adenosyl-L-methionine + S-sulfanyl-[acceptor] | intracellular | 2.8.1.6 | MetaCyc_GJV4_815_MONOMER | -
MNXR49618_i | an L-cysteine desulfurase + S-sulfanyl-[acceptor] <-> an [L-cysteine desulfurase]-S-sulfanyl-L-cysteine + a sulfur acceptor | intracellular | - | MetaCyc_GJV4_739_MONOMER or MetaCyc_GJV4_1064_MONOMER or MetaCyc_GJV4_1387_MONOMER | -
MNXR24160_i | L-cysteine zwitterion + an L-cysteine desulfurase <-> L-alanine zwitterion + an [L-cysteine desulfurase]-S-sulfanyl-L-cysteine | intracellular | 2.8.1.7 | MetaCyc_GJV4_739_MONOMER or MetaCyc_GJV4_1064_MONOMER or MetaCyc_GJV4_1387_MONOMER | -
MNXR49832_i | L-cysteine zwitterion + a [ThiI sulfur-carrier protein]-L-cysteine <-> a [ThiI sulfur-carrier protein]-S-sulfanylcysteine + L-alanine zwitterion | intracellular | 2.8.1.7 | MetaCyc_GJV4_739_MONOMER or MetaCyc_GJV4_1064_MONOMER or MetaCyc_GJV4_1387_MONOMER | -
MNXR24016_i | a ThiI sulfur-carrier protein + AMP + a thiocarboxy-adenylated-[ThiS-Protein] <-> a [ThiI sulfur-carrier protein]-S-sulfanylcysteine + a carboxy-adenylated-[ThiS sulfur-carrier protein] | intracellular | - | - | -
MNXR62633_i | H(+) + L-cysteine zwitterion + a sulfur acceptor <-> L-alanine zwitterion + S-sulfanyl-[acceptor] | intracellular | 2.8.1.7 | MetaCyc_GJV4_739_MONOMER or MetaCyc_GJV4_1064_MONOMER or MetaCyc_GJV4_1387_MONOMER | -
MNXR24120_i | 2 H(+) + an epoxyqueuosine34 in tRNA + adenine + L-methionine zwitterion <-> a 7-aminomethyl-7-deazaguanosine34 in tRNA + S-adenosyl-L-methionine | intracellular | 2.4.99.17 | MetaCyc_GJV4_764_MONOMER | -
MNXR63854_i | 7-ammoniomethyl-7-deazaguanine + a guanine34 in tRNA <-> a 7-aminomethyl-7-deazaguanosine34 in tRNA + guanine | intracellular | 2.4.2.29 | MetaCyc_GJV4_763_MONOMER | -
MNXR24172_i | H2O + guanosine <-> aldehydo-D-ribose + guanine | intracellular | 3.2.2.1 | - | -
MNXR24255_i | beta-D-ribose <-> aldehydo-D-ribose | intracellular | - | - | -
MNXR62118_i | H(+) + ADP + D-ribose 5-phosphate <-> aldehydo-D-ribose + ATP | intracellular | 2.7.1.15 | MetaCyc_GJV4_1305_MONOMER | -
MNXR5507_i | H2O + cytidine <-> aldehydo-D-ribose + cytosine | intracellular | 3.2.2.- | - | -
MNXR6175_i | H2O + uridine <-> uracil + aldehydo-D-ribose | intracellular | 3.2.2.3 | - | -
MNXR20082_i | H2O + adenosine <-> adenine + aldehydo-D-ribose | intracellular | 3.2.2.7 | - | -
ATP:3'-dephospho-CoA 5-triphosphoribosyltransferase | adenine + 2'-(5''-triphosphoribosyl)-3'-dephospho-CoA <-> ATP + 3'-dephospho-CoA(2-) | intracellular | 2.7.8.25 | - | -
MNXR21667_i | 5'-chloro-5'-deoxyadenosine + phosphate <-> 5-chloro-5-deoxyribose 1-phosphate + adenine | intracellular | 2.4.2.1 | MetaCyc_GJV4_321_MONOMER | -
MNXR21687_i | 5'-deoxy-5'-fluoroadenosine + phosphate <-> 5-fluoro-5-deoxy-D-ribose-1-phosphate + adenine | intracellular | 2.4.2.1 | MetaCyc_GJV4_321_MONOMER | -
MNXR24137_i | uracil + an AP(apurinic or apyrimidinic) site created by glycosylic bond cleavage <-> a DNA with uracil | intracellular | 3.2.2.27 | MetaCyc_GJV4_174_MONOMER | -
MNXR49698_i | S-adenosyl-L-homocysteine + a methylated methyl acceptor <-> S-adenosyl-L-methionine + a demethylated methyl acceptor | intracellular | 2.1.1.- | - | -
S-adenosyl-L-methionine:fluoride adenosyltransferase | 5'-deoxy-5'-fluoroadenosine + L-methionine zwitterion <-> S-adenosyl-L-methionine + fluoride | intracellular | 2.5.1.63 | - | -
MNXR57541_i | H(+) + S-adenosyl-L-homocysteine + N1-methylguanine9 in tRNA <-> guanine9 in tRNA + S-adenosyl-L-methionine | intracellular | 2.1.1.221 | MetaCyc_GJV4_604_MONOMER | -
MNXR57540_i | H(+) + S-adenosyl-L-homocysteine + N1-methylguanine37 in tRNA <-> guanine37 in tRNA + S-adenosyl-L-methionine | intracellular | 2.1.1.228 | MetaCyc_GJV4_604_MONOMER | -
MNXR24277_i | S-adenosyl-L-homocysteine + a methylated ribosomal protein L11 <-> S-adenosyl-L-methionine + a non-methylated ribosomal protein L11 | intracellular | - | MetaCyc_GJV4_831_MONOMER | -
MNXR5286_i | H(+) + 2 S-adenosyl-L-homocysteine + precorrin-2(7-) <-> 2 S-adenosyl-L-methionine + uroporphyrinogen III(8-) | intracellular | 2.1.1.107 | MetaCyc_GJV4_239_MONOMER | -
MNXR22800_i | 2 a biotinylated [BCCP monomer] <-> a biotinylated [BCCP dimer] | intracellular | - | - | -
MNXR63875_i | a biotinylated [BCCP dimer] + malonyl-CoA <-> a carboxylated-biotinylated [BCCP dimer] + acetyl-CoA(4-) | intracellular | 6.4.1.2 | - | -
MNXR20175_i | H(+) + a carboxylated-biotinylated [BCCP dimer] + ADP + phosphate <-> ATP + bicarbonate + a biotinylated [BCCP dimer] | intracellular | 6.3.4.14 | MetaCyc_GJV4_743_MONOMER | -
biotin-carboxyl-carrier-protein:carbon-dioxide ligase (ADP-forming) | ATP + bicarbonate + Holo-[carboxylase] <-> Carboxybiotin-carboxyl-carrier protein + ADP + phosphate | intracellular | 6.3.4.14 | RATSFB_0706 or RATSFB_0704 or RATSFB_0705 or RATSFB_0708 | -
Acetyl-CoA:carbon-dioxide ligase (ADP-forming) | acetyl-CoA(4-) + Carboxybiotin-carboxyl-carrier protein <-> malonyl-CoA(5-) + Holo-[carboxylase] | intracellular | 6.4.1.2 | RATSFB_0704 or RATSFB_0705 or RATSFB_0706 or RATSFB_0708 | -
MNXR61852_i | H(+) + ADP + phosphate + malonyl-CoA <-> acetyl-CoA(4-) + ATP + bicarbonate | intracellular | 6.4.1.2 | MetaCyc_GJV4_741_MONOMER or MetaCyc_GJV4_743_MONOMER or MetaCyc_GJV4_745_MONOMER | -
MNXR6776_i | oxaloacetate + phosphate <-> bicarbonate + phosphoenolpyruvate | intracellular | 4.1.1.31 | - | -
MNXR61613_i | pyruvate + 3'-phospho-L-histidine <-> a [protein]-L-histidine + phosphoenolpyruvate | intracellular | 2.7.3.9 | MetaCyc_GJV4_1233_MONOMER | -
MNXR19579_i | H(+) + a protein N-phospho-L-histidine + ADP <-> ATP + a [protein]-L-histidine | intracellular | 2.7.13.3 | MetaCyc_GJV4_326_MONOMER or MetaCyc_GJV4_984_MONOMER | -
MNXR61610_i | sucrose + 3'-phospho-L-histidine <-> a [protein]-L-histidine + sugar phosphate | intracellular | 2.7.1.69 | MetaCyc_GJV4_892_MONOMER | -
MNXR62005_i | 3'-phospho-L-histidine + alpha-lactose <-> lactose 6-phosphate + a [protein]-L-histidine | intracellular | 2.7.1.69 | MetaCyc_GJV4_892_MONOMER | -
MNXR58194_i | 3 H(+) + acetate + 2-Hydroxyglutaryl-CoA <-> 4 H(+) + acetyl-CoA(4-) + (R)-2-hydroxyglutarate | intracellular | 2.8.3.12 | - | -
MNXR583_i | H(+) + NADH(2-) + 2-oxoglutarate <-> (R)-2-hydroxyglutarate + NAD(+) | intracellular | 1.1.1.- | - | -
2-Oxoglutarate dehydrogenase complex | CoA + 2-oxoglutarate + NAD(+) <-> NADH(2-) + CO(2) + succinyl-CoA(5-) | intracellular | 1.2.1.52, 1.2.4.2, 1.8.1.4, 2.3.1.61 | RATSFB_1177 or RATSFB_1178 or RATSFB_1179 or RATSFB_1180 | -
2-oxoglutarate:[dihydrolipoyllysine-residue succinyltransferase]-lipoyllysine 2-oxidoreductase (decarboxylating, acceptor-succinylating) | 2 H(+) + 2-oxoglutarate + Enzyme N6-(lipoyl)lysine <-> CO(2) + [Dihydrolipoyllysine-residue succinyltransferase] S-succinyldihydrolipoyllysine | intracellular | 1.2.4.2 | RATSFB_1177 or RATSFB_1178 or RATSFB_1179 or RATSFB_1180 | -
R03758 | 2 H(+) + L-2-amino-3-oxobutanoate <-> ammonioacetone + CO(2) | intracellular | 1.1.1.103 | - | -
MNXR63219_i | H(+) + a 2(R)-hydroperoxy fatty acid <-> CO(2) + H2O + fatty aldehyde | intracellular | - | - | -
MNXR62231_i | 2-Hydroxymuconate semialdehyde + CO(2) <-> H(+) + H(+) + 2-hydroxy-5-carboxymuconate-6-semialdehyde | intracellular | - | - | -
MNXR21085_i | H(+) + 2-hydroxy-5-carboxymuconate-6-semialdehyde <-> 3,4-dihydroxybenzoate + dioxygen | intracellular | - | - | -
MNXR22215_i | 2 Fe(2+) + 2 dioxygen <-> 2 Fe(3+) + 2 superoxide | intracellular | - | - | -
MNXR62621_i | H(+) + Fe(2+) + hydrogen peroxide <-> Fe(3+) + H2O + hydroxyl | intracellular | - | - | -
MNXR62372_i | H(+) + 8-oxo-dGTP <-> dGTP(3-) + hydroxyl | intracellular | - | - | -
MNXR62371_i | H(+) + 8-oxo-GTP <-> GTP + hydroxyl | intracellular | - | - | -
MNXR24366_i | H2O + dGTP(3-) + an oxidized flavodoxin <-> a reduced flavodoxin + GTP | intracellular | - | - | -
MNXR24365_i | H2O + dATP + an oxidized flavodoxin <-> ATP + a reduced flavodoxin | intracellular | - | - | -
MNXR24363_i | H2O + dCTP(3-) + an oxidized flavodoxin <-> a reduced flavodoxin + CTP(3-) | intracellular | - | - | -
MNXR24364_i | H2O + an oxidized flavodoxin + dUTP(3-) <-> UTP (3-) + a reduced flavodoxin | intracellular | - | - | -
MNXR14429_i | H(+) + 2 H(+) + UMP(2-) + 2 phosphate <-> UTP (3-) + 2 H2O | intracellular | 3.1.3.2, 3.6.1.29, 3.6.1.5 | - | -
MNXR9881_i | 2 H2O + CTP(3-) <-> H(+) + 2 H(+) + CMP + 2 phosphate | intracellular | 3.6.1.5 | - | -
MNXR63932_i | H(+) + a 1,2-diacylglycerol-3-phosphate + CTP(3-) <-> diphosphate(3-) + a CDP-2,3,4-saturated-diacylglycerol | intracellular | 2.7.7.41 | MetaCyc_GJV4_642_MONOMER | -
MNXR62071_i | ATP + messenger RNA <-> diphosphate(3-) + messenger RNA | intracellular | 2.7.7.19 | MetaCyc_GJV4_16_MONOMER | -
Deoxynucleoside triphosphate:DNA deoxynucleotidyltransferase | 2'-deoxyribonucleoside triphosphate + DNA <-> diphosphate(3-) + DNA | intracellular | 2.7.7.31, 2.7.7.49, 2.7.7.7 | MetaCyc_GJV4_2_MONOMER or MetaCyc_GJV4_40_MONOMER or MetaCyc_GJV4_97_MONOMER or MetaCyc_GJV4_218_MONOMER or MetaCyc_GJV4_645_MONOMER or MetaCyc_GJV4_844_MONOMER or MetaCyc_GJV4_1297_MONOMER | -
MNXR36856_i | ATP + DNA <-> ADP + a double stranded DNA with 5'-terminal phosphate + phosphate | intracellular | 3.1.21.3 | MetaCyc_GJV4_27_MONOMER or MetaCyc_GJV4_624_MONOMER | -
MNXR61655_i | H2O + a RNA-DNA hybrid <-> DNA + a nucleoside monophosphate | intracellular | 3.1.26.4 | MetaCyc_GJV4_607_MONOMER | -
RXN0-7023 | RNase R degradation substrate RNA: + H2O <-> a nucleoside monophosphate + a diribonucleotide: | intracellular | - | MetaCyc_GJV4_156_MONOMER | -
MNXR38001_i | a tRNA precursor with a 5' extension and a short 3' extension <-> a tRNA precursor with a 5' extension + a nucleoside monophosphate | intracellular | 3.1.13.5 | - | -
MNXR37999_i | ribonucleoside diphosphate + a tRNA precursor with a 5' extension <-> a tRNA precursor with a 5' extension and a short 3' extension + phosphate | intracellular | 2.7.7.56 | MetaCyc_GJV4_656_MONOMER | -
MNXR24313_i | a polycistronic tRNA precursor <-> a tRNA precursor with a 5' extension and a short 3' extension + a polycistronic tRNA precursor | intracellular | 3.1.26.12 | - | -
MNXR37998_i | a tRNA precursor with a 5' extension and a long 3' trailer <-> a tRNA precursor with a 5' extension and a short 3' extension + a nucleoside monophosphate | intracellular | 3.1.13.1 | MetaCyc_GJV4_656_MONOMER | -
MNXR19665_i | a tRNA precursor with a 5' extension and a short 3' extension <-> a single-stranded RNA + a tRNA precursor with a short 3' extension | intracellular | 3.1.26.5 | MetaCyc_GJV4_1397_MONOMER | -
MNXR19663_i | RNase III mRNA processing substrate <-> RNase III processing product mRNA + 2 a single-stranded RNA | intracellular | 3.1.26.3 | MetaCyc_GJV4_564_MONOMER or MetaCyc_GJV4_1289_MONOMER | -
MNXR24308_i | a tRNA precursor with a 5' extension <-> a single-stranded RNA + an uncharged tRNA | intracellular | 3.1.26.5 | MetaCyc_GJV4_1397_MONOMER | -
MNXR38002_i | a tRNA precursor with a short 3' extension <-> an uncharged tRNA + a nucleoside monophosphate | intracellular | 3.1.13.5 | - | -
MNXR38000_i | ribonucleoside diphosphate + an uncharged tRNA <-> a tRNA precursor with a short 3' extension + phosphate | intracellular | 2.7.7.56 | MetaCyc_GJV4_656_MONOMER | -
MNXR37944_i | a tRNA precursor with a 5' extension and a long 3' trailer <-> a tRNA precursor with a 5' extension + a nucleoside monophosphate | intracellular | 3.1.13.1 | MetaCyc_GJV4_156_MONOMER | -
MNXR61637_i | H2O + single-stranded DNA <-> a single-stranded oligodeoxyribonucleotide + a nucleoside monophosphate | intracellular | 3.1.11.6 | MetaCyc_GJV4_586_MONOMER or MetaCyc_GJV4_587_MONOMER | -
MNXR62054_i | H2O + a dinucleotide (nucleic acid) <-> 2 H(+) + 2 a nucleoside monophosphate | intracellular | 3.6.1.9 | MetaCyc_GJV4_133_MONOMER | -
5'-ribonucleotide phosphohydrolase | H2O + a nucleoside monophosphate <-> ribonucleoside + phosphate | intracellular | 3.1.3.31, 3.1.3.5 | MetaCyc_GJV4_580_MONOMER | -
MNXR24306_i | a polycistronic tRNA precursor <-> a polycistronic tRNA precursor + a tRNA precursor with a 5' extension and a long 3' trailer | intracellular | 3.1.26.12 | - | -
MNXR61738_i | DNA + an alkylated nucleobase <-> an alkylated DNA + H2O | intracellular | 3.2.2.21 | MetaCyc_GJV4_26_MONOMER | -
MNXR21397_i | H(+) + diphosphate(3-) + N-acetylmuramoyl-L-alanyl-D-isoglutaminyl-N-(β-D-asparaginyl)-L-lysyl-D-alanyl-D-alanine-diphosphoundecaprenyl-N-acetylglucosamine + AMP <-> N-acetylmuramoyl-L-alanyl-D-isoglutaminyl-N-(β-D-asparatyl)-L-lysyl-D-alanyl-D-alanine-diphosphoundecaprenyl-N-acetylglucosamine + NH4(+) + ATP | intracellular | 6.3.1.- | MetaCyc_GJV4_96_MONOMER | -
MNXR24226_i | H(+) + NH4(+) <-> NH4(+) | intracellular | - | - | -
MNXR62931_i | H(+) + 2-iminoacetate + H2O <-> NH4(+) + glyoxylate | intracellular | 1.4.3.19 | - | -
MNXR37249_i | H2O + 4-aminoimidazole <-> 2 H(+) + NH4(+) + 4-imidazolone | intracellular | 3.5.4.8 | - | -
MNXR37275_i | H(+) + H2O + 4-imidazolone <-> N-formimidoylglycine zwitterion | intracellular | 3.5.2.- | - | -
MNXR21402_i | N-acetylmuramoyl-L-alanyl-D-isoglutaminyl-N-(β-D-asparatyl)-L-lysyl-D-alanine-diphosphoundecaprenyl-N-acetylglucosamine + NH4(+) <-> N-acetylmuramoyl-L-alanyl-D-isoglutaminyl-N-(β-D-asparaginyl)-L-lysyl-D-alanine-diphosphoundecaprenyl-N-acetylglucosamine + H2O | intracellular | - | - | -
MNXR62355_i | H(+) + a peptidoglycan dimer (tetrapeptide) + Undecaprenyl diphosphate <-> 2 N-acetylmuramoyl-L-alanyl-D-isoglutaminyl-N-(β-D-asparaginyl)-L-lysyl-D-alanine-diphosphoundecaprenyl-N-acetylglucosamine | intracellular | 2.4.1.129 | MetaCyc_GJV4_89_MONOMER or MetaCyc_GJV4_728_MONOMER | -
MNXR21404_i | H(+) + N-acetylmuramoyl-L-alanyl-D-glutamyl-L-lysyl-D-alanine-diphosphoundecaprenyl-N-acetylglucosamine + NH4(+) <-> H(+) + N-acetylmuramoyl-L-alanyl-D-isoglutaminyl-L-lysyl-D-alanyl-diphosphoundecaprenyl-N-acetylglucosamine + H2O | intracellular | - | - | -
MNXR21403_i | H(+) + N-acetylmuramoyl-L-alanyl-D-isoglutaminyl-N-(β-D-asparatyl)-L-lysyl-D-alanine-diphosphoundecaprenyl-N-acetylglucosamine + ADP + phosphate <-> N-acetylmuramoyl-L-alanyl-D-isoglutaminyl-L-lysyl-D-alanyl-diphosphoundecaprenyl-N-acetylglucosamine + ATP + D-aspartate(1-) | intracellular | 6.3.1.12 | - | -
MNXR61966_i | H(+) + NH4(+) + a 5-oxoprolyl-peptide <-> an L-glutaminyl-peptide | intracellular | 2.3.2.5 | MetaCyc_GJV4_911_MONOMER | -
MNXR20390_i | a [glycine-cleavage complex H protein] N6-aminomethyldihydrolipoyl-L-lysine + (6S)-5,6,7,8-tetrahydrofolate <-> a [glycine-cleavage complex H protein] N6-dihydrolipoyl-L-lysine + NH4(+) + (6R)-5,10-methylenetetrahydrofolate | intracellular | 2.1.2.10 | - | -
MNXR23378_i | H(+) + NADH(2-) + a [glycine-cleavage complex H protein] N6-lipoyl-L-lysine <-> a [glycine-cleavage complex H protein] N6-dihydrolipoyl-L-lysine + NAD(+) | intracellular | 1.8.1.4 | - | -
MNXR22664_i | H(+) + NADH(2-) + dipicolinate <-> NAD(+) + (S)-2,3-dihydrodipicolinate | intracellular | - | MetaCyc_GJV4_401_MONOMER | -
RXN-13872 | NAD(+) <-> cyclic ADP-ribose: C15H20N5O13P2 + nicotinamide | intracellular | - | - | -
RXN-13873 | cyclic ADP-ribose: C15H20N5O13P2 + H2O <-> ADP-D-ribose + H(+) | intracellular | - | - | -
MNXR20704_i | H2O + octanal + NAD(+) <-> 2 H(+) + NADH(2-) + octanoate | intracellular | 1.2.1.3 | MetaCyc_GJV4_182_MONOMER | -
MNXR22348_i | NADH(2-) + H2O <-> (6S)-6beta-hydroxy-1,4,5,6-tetrahydronicotinamide adenine dinucleotide | intracellular | - | - | -
MNXR22349_i | NADH(2-) + H2O <-> (6R)-6beta-hydroxy-1,4,5,6-tetrahydronicotinamide adenine dinucleotide | intracellular | - | - | -
fluoroacetaldehyde:NAD+ oxidoreductase | H2O + fluoroacetaldehyde + NAD(+) <-> 2 H(+) + NADH(2-) + fluoroacetate | intracellular | 1.2.1.69 | - | -
MNXR9877_i | 2 H(+) + AMP + NMNH <-> NADH(2-) + H2O | intracellular | 3.6.1.18, 3.6.1.22, 3.6.1.9 | MetaCyc_GJV4_133_MONOMER | -
MNXR22552_i | NADH(2-) + CO(2) + D-ribulose 5-phosphate(2-) <-> 6-phosphonatooxy-D-gluconate + NAD(+) | intracellular | 1.1.1.- | - | -
MNXR26379_i | 2 H(+) + NADH(2-) + urate <-> 9H-xanthine + H2O + NAD(+) | intracellular | 1.17.1.4 | - | -
acyl-[acyl-carrier-protein]:NAD+ oxidoreductase | H(+) + NADH(2-) + a trans-2-enoyl-[acyl-carrier protein] <-> NAD(+) + acyl-[acyl-carrier protein] | intracellular | 1.3.1.9 | MetaCyc_GJV4_1174_MONOMER | -
acyl-ACP:1-acyl-sn-glycerol-3-phosphate 2-O-acyltransferase | a 1,2-diacylglycerol-3-phosphate + holo-[acyl-carrier protein] <-> 1-acyl-sn-glycerol 3-phosphate + acyl-[acyl-carrier protein] | intracellular | 2.3.1.51 | MetaCyc_GJV4_1083_MONOMER | -
MNXR63931_i | a 1,2-diacylglycerol-3-phosphate + holo-[acyl-carrier protein] <-> 1-acyl-sn-glycerol 3-phosphate + a 2,3,4-saturated fatty acyl-[acp] | intracellular | 2.3.1.51 | - | -
MNXR36837_i | CO(2) + a 3-oxoacyl-[acp] + holo-[acyl-carrier protein] <-> a 2,3,4-saturated fatty acyl-[acp] + a malonyl-[acp] | intracellular | 2.3.1.41 | MetaCyc_GJV4_746_MONOMER or MetaCyc_GJV4_749_MONOMER | -
MNXR20330_i | H(+) + NADH(2-) + a trans-2-enoyl-[acyl-carrier protein] <-> a 2,3,4-saturated fatty acyl-[acp] + NAD(+) | intracellular | 1.3.1.9 | - | -
MNXR20331_i | H(+) + a trans-2-enoyl-[acyl-carrier protein] + NADPH <-> NADP(+) + a 2,3,4-saturated fatty acyl-[acp] | intracellular | 1.3.1.10 | - | -
RXN-14014 | (S)-2,3,4,5-tetrahydrodipicolinate(2-) + NADP(+) + H2O <-> (4S)-4-hydroxy-2,3,4,5-tetrahydro-(2S)-dipicolinate + NADPH + H(+) | intracellular | - | MetaCyc_GJV4_433_MONOMER | -
RXN-14023 | glycolaldehyde + H(+) + NADPH <-> ethylene glycol + NADP(+) | intracellular | - | MetaCyc_GJV4_182_MONOMER | -
MNXR62989_i | H(+) + NADPH + 3-oxo-docosapentaenoyl-CoA <-> NADP(+) + 3-hydroxy-docosapentaenoyl-CoA | intracellular | 1.1.1.100 | MetaCyc_GJV4_747_MONOMER | -
2-dehydro-D-gluconate:NADP+ 2-oxidoreductase | H(+) + NADPH + 2,5-didehydro-D-gluconate <-> NADP(+) + 2-dehydro-D-gluconate | intracellular | 1.1.1.274 | MetaCyc_GJV4_581_MONOMER | -
MNXR62516_i | H(+) + H(+) + apo-4'-lycopenoate + NADPH <-> apo-4'-lycopenal + H2O + NADP(+) | intracellular | 1.2.1.- | MetaCyc_GJV4_182_MONOMER | -
aldehyde:NADP+ oxidoreductase | H2O + aldehyde + NADP(+) <-> 2 H(+) + NADPH + fatty acid anion | intracellular | 1.2.1.4, 1.2.1.5 | MetaCyc_GJV4_182_MONOMER | -
RXN0-7021 | 2-dehydro-L-idonate + NADPH + H(+) <-> L-idonate + NADP(+) | intracellular | - | MetaCyc_GJV4_929_MONOMER | -
RXN0-7020 | 2,5-didehydro-D-gluconate + NADPH + H(+) <-> 2-dehydro-L-idonate + NADP(+) | intracellular | - | MetaCyc_GJV4_581_MONOMER | -
MNXR24381_i | a (1'-hydroxy-3',5'-dioxo-2'-(3''-oxobutanoyl)cyclohexyl)-3,5-dioxohexanethioate-[PKS-acp] + NADPH <-> a (1',5'-dihydroxy-3'-oxo-2'-(3''-oxobutanoyl)cyclohexyl)-3,5-dioxohexanethioate-[PKS-acp] + NADP(+) | intracellular | 1.3.1.- | MetaCyc_GJV4_405_MONOMER | -
5-dehydro-D-gluconate:NADP+ 2-oxidoreductase | H(+) + NADPH + 2,5-didehydro-D-gluconate <-> NADP(+) + 5-dehydro-D-gluconate | intracellular | 1.1.1.-, 1.1.1.215 | MetaCyc_GJV4_929_MONOMER | -
MNXR5632_i | H(+) + oxalatosuccinate(3-) + NADPH <-> D-threo-isocitrate(3-) + NADP(+) | intracellular | 1.1.1.-, 1.1.1.42 | - | -
MNXR444_i | H2O + cis-aconitate(3-) <-> D-threo-isocitrate(3-) | intracellular | 4.2.1.3 | - | -
MNXR3069_i | D-threo-isocitrate(3-) + NADP(+) <-> CO(2) + 2-oxoglutarate + NADPH | intracellular | 1.1.1.42 | - | -
R09094 | H(+) + formate <-> CO(2) + H2 | intracellular | - | - | -
MNXR61463_i | H(+) + 3-methyl-2-oxobutanoate + an [apo BCAA dehydrogenase E2 protein] N6-lipoyl-L-lysine <-> an [apo BCAA dehydrogenase E2 protein] N6-S-[2-methylpropanoyl]dihydrolipoyl-L-lysine + CO(2) | intracellular | 1.2.4.4 | MetaCyc_GJV4_1225_MONOMER | -
MNXR19382_i | isobutyryl-CoA + an [apo BCAA dehydrogenase E2 protein] N6-dihydrolipoyl-L-lysine <-> an [apo BCAA dehydrogenase E2 protein] N6-S-[2-methylpropanoyl]dihydrolipoyl-L-lysine + CoA | intracellular | 2.3.1.168 | - | -